GCF_964248195.1 (pascalaldo/bigg_models_data): Pyruvate metabolism
Organism: an organism or community that the file does not name
13 reactions and 28 genes.
The model file names no subsystems; reactions are grouped by the subsystem or pathway that their identifiers have in BiGG, VMH, KEGG or MetaCyc, so a group may be only a fragment of its pathway.

- Acetate + ATP <-> Acetyl phosphate + ADP in the cytosol. Acetate kinase (EC 2.7.2.1, 2.7.2.15), encoded by CLOINNGCF_964248195_13145.
- Acetyl-CoA + Phosphate <-> Acetyl phosphate + Coenzyme A in the cytosol. Phosphotransacetylase (EC 2.3.1.8), encoded by CLOINNGCF_964248195_03415.
- L-Lactate <-> D-Lactate in the cytosol. Lactate racemase (EC 5.1.2.1), encoded by CLOINNGCF_964248195_04155.
- D-Lactate + Nicotinamide adenine dinucleotide <-> H+ + Nicotinamide adenine dinucleotide - reduced + Pyruvate in the cytosol. D-lactate dehydrogenase (EC 1.1.1.28), encoded by CLOINNGCF_964248195_00875 or CLOINNGCF_964248195_10390.
- Coenzyme A + Pyruvate -> Acetyl-CoA + Formate in the cytosol. Pyruvate formate lyase (EC 2.3.1.54), encoded by CLOINNGCF_964248195_09115 or CLOINNGCF_964248195_09120 or CLOINNGCF_964248195_14985 or CLOINNGCF_964248195_22050 or (CLOINNGCF_964248195_05155 and CLOINNGCF_964248195_06905) or (CLOINNGCF_964248195_05160 and CLOINNGCF_964248195_06790) or (CLOINNGCF_964248195_06910 and CLOINNGCF_964248195_14980) or (CLOINNGCF_964248195_09120 and CLOINNGCF_964248195_22050) or (CLOINNGCF_964248195_17880 and CLOINNGCF_964248195_17885).
- Acetaldehyde + Coenzyme A + Nicotinamide adenine dinucleotide <-> Acetyl-CoA + H+ + Nicotinamide adenine dinucleotide - reduced in the cytosol. Acetaldehyde dehydrogenase (acetylating) (EC 1.2.1.10), encoded by CLOINNGCF_964248195_02880 or CLOINNGCF_964248195_13350.
- ATP [cytosol] + H2O [cytosol] + Sodium [cytosol] -> ADP [cytosol] + H+ [cytosol] + Sodium [extracellular space] + Phosphate [cytosol]. Sodium transport out via ABC system (EC 3.6.3.15, 3.6.3.7), encoded by CLOINNGCF_964248195_19455 or (CLOINNGCF_964248195_18670 and CLOINNGCF_964248195_18675 and CLOINNGCF_964248195_18680).
- H+ + Oxaloacetate -> CO2 + Pyruvate in the cytosol. Oxaloacetate decarboxylase (EC 1.1.1.38, 1.1.1.40, 4.1.1.3), encoded by CLOINNGCF_964248195_12540.
- H2O + Methylglyoxal + Nicotinamide adenine dinucleotide -> 2 H+ + Nicotinamide adenine dinucleotide - reduced + Pyruvate in the cytosol. PANO, encoded by CLOINNGCF_964248195_14115.
- Acetaldehyde + H+ + Nicotinamide adenine dinucleotide - reduced <-> Ethanol + Nicotinamide adenine dinucleotide in the cytosol. Alcohol dehydrogenase  reverse rxn  acetaldehyde   ethanol (EC 1.1.1.1, 1.1.1.71), encoded by CLOINNGCF_964248195_02880.
- Ethanol + Nicotinamide adenine dinucleotide <-> Acetaldehyde + H+ + Nicotinamide adenine dinucleotide - reduced in the cytosol. Alcohol dehydrogenase (ethanol) (EC 1.1.1.1, 1.1.1.71), encoded by CLOINNGCF_964248195_13350.
- Reduced glutathione + H+ + Methylglyoxal -> S-lactoyl-glutathione in the cytosol. MLG, encoded by CLOINNGCF_964248195_07560 or CLOINNGCF_964248195_08545.
- H2O + S-lactoyl-glutathione -> Reduced glutathione + 2 H+ + D-Lactate in the cytosol. SLGH, encoded by CLOINNGCF_964248195_01695.